ModelinRefCondition_lipidX_c (bgoli/cbmpy-dev): Exchange and demand reactions
Organism: an organism or community that the file does not name
61 reactions.

Boundary reactions, cytosol, both ways: DNA; Cyanophycin (multi-Larginyl-poli [L--aspartic acid]) polimer (n); Growing PHB granule; N1-(alpha-D-ribosyl)-5,6-dimethylbenzimidazole.
Boundary reactions, cytosol, leaves the system: 2,3-Bis(3-hydroxytetradecanoyl)-beta-D-glucosaminyl 1-phosphate; Glycogen; 5-Methylthio-5-deoxy-D-ribulose 1-phosphate; PHB granule; DNA 5-methylcytosine; Cyanophycin (multi-Larginyl-poli [L--aspartic acid]) polimer (n+2).
Boundary reactions, extracellular space, both ways: Phosphate; Fe3+; potassium; Sulfate; H2O; Cu2+; Fe2+; magnesium; Bicarbonate; O2; Sodium; Mn2+; Molybdate; Nitrate; nickel; Calcium; Co2+; H+; Zinc.
Boundary reactions, extracellular space, leaves the system: L-Alanine; L-Glutamate; L-Lysine; Glycine; Ammonium; L-Malate; Succinate; Spermidine; L-Histidine; Cyanate; H2; Pyruvate; L-Leucine; Acetate; Citrate; L-Serine; L-Glutamine; butane-2,3-diol; Putrescine; L-Arginine; D-Glucose; Fumarate; L-Proline; Ethanol; Urea; D-Fructose; CO2; Carbon monoxide; Sucrose; 2-Oxoglutarate; 2-(beta-D-Glucosyl)-sn-glycerol.
Boundary reactions, extracellular space, enters the system: Photon.